One subsystem of 2702.471 (emmamglass/bacterialvaginosis_interactions), a genome-scale metabolic model of Gardnerella vaginalis: 11 reactions and 11 genes.
The model file names no subsystems; reactions are grouped by the subsystem or pathway that their identifiers have in BiGG, VMH, KEGG or MetaCyc, so a group may be only a fragment of its pathway.
Gene identifiers with a prefix, such as blo:BL0493, appear to be sequence matches in KEGG and can belong to other species.

- L-Aspartate + ATP <-> 4-Phospho-L-aspartate + ADP in the cytosol. Aspartate Kinase (EC 2.7.2.4), encoded by blo:BL0493 or gvg:HMPREF0421_20042.
- NADPH + H+ + 4-Phospho-L-aspartate <-> NADP + Phosphate + L-Aspartate4-semialdehyde in the cytosol. Aspartate-Semialdehyde Dehydrogenase (EC 1.2.1.11), encoded by kci:CKCE_0405 or gva:HMPREF0424_0130.
- NAD + L-Homoserine <-> L-Aspartate4-semialdehyde + NADH + H+ in the cytosol. Homoserine Dehydrogenase (EC 1.1.1.3), encoded by gva:HMPREF0424_1231.
- NADP + L-Homoserine <-> NADPH + H+ + L-Aspartate4-semialdehyde in the cytosol. Homoserine Dehydrogenase (EC 1.1.1.3), encoded by gva:HMPREF0424_1231.
- phosphoserine + H2O -> Phosphate + L-Serine in the cytosol. L-O-Phosphoserine phosphohydrolase (EC 3.1.3.3), encoded by gvh:HMPREF9231_0776.
- L-Serine + Tetrahydrofolate <-> 5-10-Methylenetetrahydrofolate + H2O + Glycine in the cytosol. 5,10-Methylenetetrahydrofolate:glycine hydroxymethyltransferase (EC 2.1.2.1), encoded by emt:CPZ25_004365.
- L-Serine -> NH3 + Pyruvate in the cytosol. L-Serine Ammonia-Lyase (EC 4.2.1.13, 4.3.1.17, 4.3.1.19), encoded by gva:HMPREF0424_0569.
- L-Serine + Indoleglycerol phosphate <-> H2O + L-Tryptophan + Glyceraldehyde3-phosphate in the cytosol. L-Serine Hydro-Lyase [Adding 1-C-(Indol-3-Yl)Glycerol 3-Phosphate; L-Tryptophan And Glyceraldehyde-3-Phosphate-Forming] (EC 4.2.1.20), no gene assigned.
- Creatine + H2O -> Urea + Sarcosine in the cytosol. Creatine amidinohydrolase (EC 3.5.3.3), encoded by bph:Bphy_6284.
- L-Homoserine + ATP -> O-Phospho-L-homoserine + ADP + H+ in the cytosol. ATP:L-homoserine O-phosphotransferase (EC 2.7.1.39), encoded by gva:HMPREF0424_1230.
- H2O + O-Phospho-L-homoserine -> L-Threonine + Phosphate in the cytosol. O-Phospho-L-homoserine phospho-lyase (adding water) (EC 4.2.3.1, 4.2.99.2), encoded by gva:HMPREF0424_1019.

Subsystem: Glycine, serine and threonine metabolism